Pathway: Vitamin B6 metabolism - Zymomonas mobilis subsp. mobilis ZM4
KEGG pathway zmo00750
Organism: Zymomonas mobilis subsp. mobilis ZM4 (Prokaryotes > Bacteria > Alphaproteobacteria > Zymomonas)
Projected from a reference pathway through KEGG orthologs, so not all of it need apply to this organism.
Class: Metabolism > Metabolism of cofactors and vitamins

Pyridoxal phosphate biosynthesis, erythrose-4P => pyridoxal-P (module M00124, partly present):
Step 1: D-Erythrose 4-phosphate <=> 4-Phospho-D-erythronate. Reaction R01825. No gene is listed for this step.
Step 2: 4-Phospho-D-erythronate <=> 2-Oxo-3-hydroxy-4-phosphobutanoate. Reaction R04210. No gene is listed for this step.
Step 3: 2-Oxo-3-hydroxy-4-phosphobutanoate <=> O-Phospho-4-hydroxy-L-threonine. O-Phospho-4-hydroxy-L-threonine + 2-Oxoglutarate <=> 2-Oxo-3-hydroxy-4-phosphobutanoate + L-Glutamate (R05085, EC 2.6.1.52). Catalysed by phosphoserine aminotransferase: ZMO1684.
Step 4: O-Phospho-4-hydroxy-L-threonine => 2-Amino-3-oxo-4-phosphonooxybutyrate. O-Phospho-4-hydroxy-L-threonine + NAD+ <=> 2-Amino-3-oxo-4-phosphonooxybutyrate + NADH + H+ (R05681, EC 1.1.1.262). Catalysed by 4-hydroxythreonine-4-phosphate dehydrogenase: ZMO1313.
Step 5: 2-Amino-3-oxo-4-phosphonooxybutyrate => 3-Amino-2-oxopropyl phosphate. 2-Amino-3-oxo-4-phosphonooxybutyrate <=> 3-Amino-2-oxopropyl phosphate + CO2 (R07406, EC 1.1.1.262). Catalysed by 4-hydroxythreonine-4-phosphate dehydrogenase: ZMO1313.
Step 6: 3-Amino-2-oxopropyl phosphate => Pyridoxine phosphate. 3-Amino-2-oxopropyl phosphate + 1-Deoxy-D-xylulose 5-phosphate <=> Pyridoxine phosphate + Orthophosphate + 2 H2O (R05838, EC 2.6.99.2). Catalysed by pyridoxine 5-phosphate synthase: ZMO1708.
Step 7: Pyridoxine phosphate => Pyridoxal phosphate. Pyridoxine phosphate + Oxygen <=> Hydrogen peroxide + Pyridoxal phosphate (R00278, EC 1.4.3.5). Catalysed by pyridoxamine 5'-phosphate oxidase: ZMO0851.

Further reactions:
  O-Phospho-4-hydroxy-L-threonine => 4-Hydroxy-L-threonine. O-Phospho-4-hydroxy-L-threonine + H2O <=> 4-Hydroxy-L-threonine + Orthophosphate (R05086, EC 4.2.3.1). Catalysed by threonine synthase: ZMO1891.
  Pyridoxine <=> Pyridoxal. Pyridoxine + Oxygen <=> Pyridoxal + Hydrogen peroxide (R01711, EC 1.4.3.5). Catalysed by pyridoxamine 5'-phosphate oxidase: ZMO0851.
  Pyridoxamine phosphate => Pyridoxal phosphate. Pyridoxamine phosphate + H2O + Oxygen <=> Pyridoxal phosphate + Ammonia + Hydrogen peroxide (R00277, EC 1.4.3.5). Catalysed by pyridoxamine 5'-phosphate oxidase: ZMO0851.
  Pyridoxamine <=> Pyridoxal. Pyridoxamine + H2O + Oxygen <=> Pyridoxal + Ammonia + Hydrogen peroxide (R01710, EC 1.4.3.5). Catalysed by pyridoxamine 5'-phosphate oxidase: ZMO0851.

Compounds on the reference map, across all species:
Pyridoxal phosphate; L-Glutamine; D-Ribose 5-phosphate; D-Glyceraldehyde 3-phosphate; Succinate semialdehyde; Pyridoxal; Glycolaldehyde; D-Erythrose 4-phosphate; Pyridoxine; Pyridoxamine; Pyridoxine phosphate; Pyridoxamine phosphate; 4-Pyridoxate; 4-Pyridoxolactone; 2-(Acetamidomethylene)succinate; 3-Hydroxy-2-methylpyridine-5-carboxylate; 4-Phospho-D-erythronate; 2-(Hydroxymethyl)-4-oxobutanoate; 3-Hydroxy-2-methylpyridine-4,5-dicarboxylate; 2-(Hydroxymethyl)-3-(acetamidomethylene)succinate; 3-Hydroxy-4-hydroxymethyl-2-methylpyridine-5-carboxylate; 2-Methyl-3-hydroxy-5-formylpyridine-4-carboxylate; Isopyridoxal; 5-Pyridoxolactone; 2-Oxo-3-hydroxy-4-phosphobutanoate; O-Phospho-4-hydroxy-L-threonine; 4-Hydroxy-L-threonine; 2-Amino-3-oxo-4-phosphonooxybutyrate; 3-Amino-2-oxopropyl phosphate

Related pathways:
  Glycolysis / Gluconeogenesis; Pentose phosphate pathway; Glyoxylate and dicarboxylate metabolism; Butanoate metabolism; Thiamine metabolism
